# Cardiolipin Biosynthesis CL(22:6(4Z,7Z,10Z,13Z,16Z,19Z)/22:5(4Z,7Z,10Z,13Z,16Z)/20:5(5Z,8Z,11Z,14Z,17Z)/22:5(7Z,10Z,13Z,16Z,19Z)) (SMP0341389)

Organism: Mus musculus
Category: Metabolite Pathway / Metabolic

## Description
Cardiolipin (CL) is an important component of the inner mitochondrial membrane where it constitutes about 20% of the total lipid composition. It is essential for the optimal function of numerous enzymes that are involved in mitochondrial energy metabolism (Wikipedia). Cardiolipin biosynthesis occurs mainly in the mitochondria, but there also exists an alternative synthesis route for CDP-diacylglycerol that takes place in the endoplasmic reticulum. This second route may supplement this pathway. All membrane-localized enzymes are coloured dark green in the image. First, dihydroxyacetone phosphate (or glycerone phosphate) from glycolysis is used by the cytosolic enzyme glycerol-3-phosphate dehydrogenase [NAD(+)] to synthesize sn-glycerol 3-phosphate. Second, the mitochondrial outer membrane enzyme glycerol-3-phosphate acyltransferase esterifies an acyl-group to the sn-1 position of sn-glycerol 3-phosphate to form 1-acyl-sn-glycerol 3-phosphate (lysophosphatidic acid or LPA). Third, the enzyme 1-acyl-sn-glycerol-3-phosphate acyltransferase converts LPA into phosphatidic acid (PA or 1,2-diacyl-sn-glycerol 3-phosphate) by esterifying an acyl-group to the sn-2 position of the glycerol backbone. PA is then transferred to the inner mitochondrial membrane to continue cardiolipin synthesis. Fourth, magnesium-dependent phosphatidate cytidylyltransferase catalyzes the conversion of PA into CDP-diacylglycerol. Fifth, CDP-diacylglycerol--glycerol-3-phosphate 3-phosphatidyltransferase synthesizes phosphatidylglycerophosphate (PGP). Sixth, phosphatidylglycerophosphatase and protein-tyrosine phosphatase dephosphorylates PGP to form phosphatidylglycerol (PG). Last, cardiolipin synthase catalyzes the synthesis of cardiolipin by transferring a phosphatidyl group from a second CDP-diacylglycerol to PG. It requires a divalent metal cation cofactor.

## References
PMID 3027100, PMID 3755721, PMID 3015943, PMID 1721057, PMID 16682971, PMID 16141072